# Terpenoid backbone biosynthesis - Wolbachia endosymbiont of Spodoptera picta
KEGG pathway wes00900
Organism: Wolbachia endosymbiont of Spodoptera picta (Prokaryotes > Bacteria > Alphaproteobacteria > Wolbachia)
Genes are placed on KEGG's reference pathway by orthology. The organism may not use every step.
Class: Metabolism > Metabolism of terpenoids and polyketides

Terpenoids, also known as isoprenoids, are a large class of natural products consisting of isoprene (C5) units. There are two biosynthetic pathways, the mevalonate pathway and the non-mevalonate pathway or the MEP/DOXP pathway, for the terpenoid building blocks: isopentenyl diphosphate (IPP) and dimethylallyl diphosphate (DMAPP). The action of prenyltransferases then generates higher-order building blocks: geranyl diphosphate (GPP), farsenyl diphosphate (FPP), and geranylgeranyl diphosphate (GGPP), which are the precursors of monoterpenoids (C10), sesquiterpenoids (C15), and diterpenoids (C20), respectively. Condensation of these building blocks gives rise to the precursors of sterols (C30) and carotenoids (C40). The MEP/DOXP pathway is absent in higher animals and fungi, but in green plants the MEP/DOXP and mevalonate pathways co-exist in separate cellular compartments. The MEP/DOXP pathway, operating in the plastids, is responsible for the formation of essential oil monoterpenes and linalyl acetate, some sesquiterpenes, diterpenes, and carotenoids and phytol. The mevalonate pathway, operating in the cytosol, gives rise to triterpenes, sterols, and most sesquiterpenes.

## C5 isoprenoid biosynthesis, non-mevalonate pathway (module M00096, partly present)
1) D-Glyceraldehyde 3-phosphate + Pyruvate <=> 1-Deoxy-D-xylulose 5-phosphate. Reaction R05636. No gene is listed for this step.
2) 1-Deoxy-D-xylulose 5-phosphate => 2-C-Methyl-D-erythritol 4-phosphate. 2-C-Methyl-D-erythritol 4-phosphate + NADP+ <=> 1-Deoxy-D-xylulose 5-phosphate + NADPH + H+ (R05688, EC 1.1.1.267). Catalysed by 1-deoxy-D-xylulose-5-phosphate reductoisomerase: JKF54_00660.
3) 2-C-Methyl-D-erythritol 4-phosphate => 4-(Cytidine 5'-diphospho)-2-C-methyl-D-erythritol. 2-C-Methyl-D-erythritol 4-phosphate + CTP <=> 4-(Cytidine 5'-diphospho)-2-C-methyl-D-erythritol + Diphosphate (R05633, EC 2.7.7.60). Catalysed by 2-C-methyl-D-erythritol 4-phosphate cytidylyltransferase / 2-C-methyl-D-erythritol 2,4-cyclodiphosphate synthase: ispD (JKF54_03825).
4) 4-(Cytidine 5'-diphospho)-2-C-methyl-D-erythritol => 2-Phospho-4-(cytidine 5'-diphospho)-2-C-methyl-D-erythritol. 4-(Cytidine 5'-diphospho)-2-C-methyl-D-erythritol + ATP <=> 2-Phospho-4-(cytidine 5'-diphospho)-2-C-methyl-D-erythritol + ADP (R05634, EC 2.7.1.148). Catalysed by 4-diphosphocytidyl-2-C-methyl-D-erythritol kinase: JKF54_05950.
5) 2-Phospho-4-(cytidine 5'-diphospho)-2-C-methyl-D-erythritol => 2-C-Methyl-D-erythritol 2,4-cyclodiphosphate. 2-Phospho-4-(cytidine 5'-diphospho)-2-C-methyl-D-erythritol <=> 2-C-Methyl-D-erythritol 2,4-cyclodiphosphate + CMP (R05637, EC 4.6.1.12). Catalysed by 2-C-methyl-D-erythritol 4-phosphate cytidylyltransferase / 2-C-methyl-D-erythritol 2,4-cyclodiphosphate synthase: ispD.
6) 2-C-Methyl-D-erythritol 2,4-cyclodiphosphate => 1-Hydroxy-2-methyl-2-butenyl 4-diphosphate. 2-C-Methyl-D-erythritol 2,4-cyclodiphosphate + 2 Reduced ferredoxin <=> 1-Hydroxy-2-methyl-2-butenyl 4-diphosphate + H2O + 2 Oxidized ferredoxin (R08689, EC 1.17.7.1). Catalysed by (E)-4-hydroxy-3-methylbut-2-enyl-diphosphate synthase: ispG (JKF54_05870). Alternatively: 1-Hydroxy-2-methyl-2-butenyl 4-diphosphate + H2O + Oxidized flavodoxin <=> 2-C-Methyl-D-erythritol 2,4-cyclodiphosphate + Reduced flavodoxin (R10859, EC 1.17.7.3). Catalysed by (E)-4-hydroxy-3-methylbut-2-enyl-diphosphate synthase: ispG.
7) 1-Hydroxy-2-methyl-2-butenyl 4-diphosphate => Isopentenyl diphosphate. 1-Hydroxy-2-methyl-2-butenyl 4-diphosphate + 2 Reduced ferredoxin + 2 H+ <=> Isopentenyl diphosphate + 2 Oxidized ferredoxin + H2O (R05884, EC 1.17.7.4). Catalysed by 4-hydroxy-3-methylbut-2-en-1-yl diphosphate reductase: ispH (JKF54_03385).
8) Isopentenyl diphosphate <=> Dimethylallyl diphosphate. Reaction R01123. No gene is listed for this step.

## C10-C20 isoprenoid biosynthesis, bacteria (module M00364, partly present)
1) Dimethylallyl diphosphate + Isopentenyl diphosphate => Geranyl diphosphate. Dimethylallyl diphosphate + Isopentenyl diphosphate <=> Diphosphate + Geranyl diphosphate (R01658, EC 2.5.1.1). Catalysed by farnesyl diphosphate synthase: JKF54_03105.
2) Geranyl diphosphate + Isopentenyl diphosphate => trans,trans-Farnesyl diphosphate. Geranyl diphosphate + Isopentenyl diphosphate <=> Diphosphate + trans,trans-Farnesyl diphosphate (R02003, EC 2.5.1.10). Catalysed by farnesyl diphosphate synthase: JKF54_03105.
3) trans,trans-Farnesyl diphosphate + Isopentenyl diphosphate => Geranylgeranyl diphosphate. Reaction R02061. No gene is listed for this step.

## Further reactions
  trans-Anhydromevalonate 5-phosphate => Isopentenyl phosphate. trans-Anhydromevalonate 5-phosphate <=> Isopentenyl phosphate + CO2 (R12895, EC 4.1.1.126). Catalysed by flavin prenyltransferase: JKF54_03045.
  1-Hydroxy-2-methyl-2-butenyl 4-diphosphate => Dimethylallyl diphosphate. Dimethylallyl diphosphate + 2 Oxidized ferredoxin + H2O <=> 1-Hydroxy-2-methyl-2-butenyl 4-diphosphate + 2 Reduced ferredoxin + 2 H+ (R08210, EC 1.17.7.4). Catalysed by 4-hydroxy-3-methylbut-2-en-1-yl diphosphate reductase: ispH.
  trans,trans-Farnesyl diphosphate => di-trans,poly-cis-Undecaprenyl diphosphate. trans,trans-Farnesyl diphosphate + 8 Isopentenyl diphosphate <=> di-trans,poly-cis-Undecaprenyl diphosphate + 8 Diphosphate (R06447, EC 2.5.1.31). Catalysed by undecaprenyl diphosphate synthase: uppS (JKF54_01540).
  trans,trans-Farnesyl diphosphate => all-trans-Octaprenyl diphosphate. trans,trans-Farnesyl diphosphate + 5 Isopentenyl diphosphate <=> all-trans-Octaprenyl diphosphate + 5 Diphosphate (R09248, EC 2.5.1.90). Catalysed by octaprenyl-diphosphate synthase: JKF54_01920.
